One subsystem of Path2Models BMID000000141905, a genome-scale metabolic model of Halorhodospira halophila (strain DSM 244 / SL1): 3 reactions and 7 genes.
The model assigns no subsystems; reactions are grouped by the KEGG pathway of their KEGG reaction, so a group may be only a fragment of its pathway. Arrows are two-way because the pipeline did not curate directions.

1. D-alanine:D-alanine ligase (ADP-forming), EC 6.3.2.4
   H(+) + D-alanyl-D-alanine + ADP + phosphate ⇌ 2 D-alanine zwitterion + ATP  (intracellular)
   Genes: Hhal_1501 or Hhal_2088 or MetaCyc_GI3I_2138_MONOMER

2. D-Alanine:2-oxoglutarate aminotransferase, EC 2.6.1.21
   pyruvate + D-glutamate ⇌ D-alanine zwitterion + 2-oxoglutarate  (intracellular)
   Genes: Hhal_1013 or MetaCyc_GI3I_1047_MONOMER

3. alanine racemase, EC 5.1.1.1
   D-alanine zwitterion ⇌ L-alanine zwitterion  (intracellular)
   Genes: Hhal_0652 or MetaCyc_GI3I_670_MONOMER

Genes: Hhal_1501, Hhal_2088, MetaCyc_GI3I_2138_MONOMER, Hhal_1013, MetaCyc_GI3I_1047_MONOMER, Hhal_0652, MetaCyc_GI3I_670_MONOMER

Subsystem: D-Alanine metabolism